EMBL GEMs Shuttleworthia satelles DSM 14600: Methylglyoxal Metabolism
Organism: Shuttleworthia satelles DSM 14600
4 reactions and 6 genes.
The model file names no subsystems; reactions are grouped by the subsystem or pathway that their identifiers have in BiGG, VMH, KEGG or MetaCyc, so a group may be only a fragment of its pathway.

1. Hydroxyacylglutathione hydrolase, EC 3.1.2.6
   H2O + (R)-S-Lactoylglutathione -> Reduced glutathione + H+ + D-Lactate  (cytosol)
   Genes: WP_006905496.1

2. Lacaldehyde reductase (R-propane-1,2-diol forming), EC 1.1.1.77
   H+ + D-Lactaldehyde + Nicotinamide adenine dinucleotide - reduced <-> (R)-Propane-1,2-diol + Nicotinamide adenine dinucleotide  (cytosol)
   Genes: WP_045000283.1

3. Methylglyoxal synthase, EC 4.2.3.3
   Dihydroxyacetone phosphate -> Methylglyoxal + Phosphate  (cytosol)
   Genes: WP_006906163.1 or WP_006906652.1 or WP_044960673.1 (can also be spontaneous)

4. Aldose reductase (methylglyoxal), EC 1.1.1.-
   H+ + Methylglyoxal + Nicotinamide adenine dinucleotide phosphate - reduced -> Acetol + Nicotinamide adenine dinucleotide phosphate  (cytosol)
   Genes: WP_006905485.1